# alpha-Linolenic acid metabolism - Neisseria meningitidis 510612 (serogroup A)
KEGG pathway nmx00592
Organism: Neisseria meningitidis 510612 (serogroup A) (Prokaryotes > Bacteria > Betaproteobacteria > Neisseria)
Projected from a reference pathway through KEGG orthologs, so not all of it need apply to this organism.
Only part of this genome's gene assignments is listed here.
Class: Metabolism > Lipid metabolism

[Reactions]
  Phosphatidylcholine => (9Z,12Z,15Z)-Octadecatrienoic acid. Phosphatidylcholine + H2O <=> 1-Acyl-sn-glycero-3-phosphocholine + (9Z,12Z,15Z)-Octadecatrienoic acid (R07859, EC 3.1.1.4). Catalysed by phospholipase A1/A2: NMA510612_2275.
  Phosphatidylcholine => (9Z,12Z,15Z)-Octadecatrienoic acid. Phosphatidylcholine + H2O <=> 2-Acyl-sn-glycero-3-phosphocholine + (9Z,12Z,15Z)-Octadecatrienoic acid (R07860, EC 3.1.1.32). Catalysed by phospholipase A1/A2: NMA510612_2275.
